Inositol phosphate metabolism in Cutibacterium acnes KPA171202
Subsystem of 267747.3 (emmamglass/PATHGENN), a genome-scale metabolic model of Cutibacterium acnes KPA171202. It holds 10 reactions and 12 genes.
The model file names no subsystems; reactions are grouped by the subsystem or pathway that their identifiers have in BiGG, VMH, KEGG or MetaCyc, so a group may be only a fragment of its pathway.
Identifiers like ppc:HMPREF9154_0128 are KEGG genes, often of other species, which seem to stand in for this genome's matching genes.

reaction | equation | compartment | EC | gene rule | PMID
D-Chiro-Inositol:Nad+ Oxidoreductase | (+)-chiro-inositol + NAD ⇌ (2R,3R,4S,5S,6R)-2,3,4,5,6-pentahydroxycyclohexanone + NADH + H+ | cytosol | 1.1.1.18, 1.1.1.369 | ppc:HMPREF9154_0128 or pak:HMPREF0675_3511 or msm:MSMEG_4650 or kol:Kole_0987 | -
ATP:5-dehydro-2-deoxy-D-gluconate 6-phosphotransferase | 5-Dehydro-2-deoxy-D-gluconate + ATP ⇌ DKHP + ADP + H+ | cytosol | 2.7.1.92 | pac:PPA0456 | -
scyllo-inositol:NADP+ oxidoreductase | scyllo-Inositol + NADP ⇌ NADPH + H+ + 2-Inosose | cytosol | 1.1.1.-, 1.1.1.371 | marb:CJ263_00335 | -
Scyllo-Inositol:Nad+ Oxidoreductase | scyllo-Inositol + NAD ⇌ NADH + H+ + 2-Inosose | cytosol | 1.1.1.-, 1.1.1.370 | mhd:Marky_0949 | -
2,4,6/3,5-Pentahydroxycyclohexanone hydro-lyase | 2-Inosose → DKDI + H2O | cytosol | 4.2.1.44 | aalg:AREALGSMS7_04003 or pac:PPA0468 | -
3D-(3,5/4)-Trihydroxycyclohexane-1,2-Dione Acylhydrolase (Decyclizing) | 5-Deoxy glucuronic acid + H+ → DKDI + H2O | cytosol | 3.7.1.-, 3.7.1.22 | pac:PPA0459 | -
5-Deoxy-Glucuranate Isomerase | 5-Deoxy glucuronic acid ⇌ DKH | cytosol | 5.3.1.- | pac:PPA0458 | -
1D-myo-Inositol 1-phosphate phosphohydrolase | H2O + Inositol 1-phosphate → Phosphate + L-Inositol | cytosol | 3.1.3.25 | rru:Rru_A1687 | -
CDPdiacylglycerol:myo-inositol 3-phosphatidyltransferase | L-Inositol + CDP-diacylglycerol ⇌ 1-Phosphatidyl-myo-inositol + CMP + H+ | cytosol | 2.7.8.11 | - | -
1D-myo-Inositol 4-phosphate phosphohydrolase | Inositol 4-phosphate + H2O → Phosphate + L-Inositol | cytosol | 3.1.3.25 | rru:Rru_A1687 | -

Genes: ppc:HMPREF9154_0128, pak:HMPREF0675_3511, msm:MSMEG_4650, kol:Kole_0987, pac:PPA0456, marb:CJ263_00335, mhd:Marky_0949, pac:PPA0459, aalg:AREALGSMS7_04003, pac:PPA0468, pac:PPA0458, rru:Rru_A1687